One subsystem of filtered-Reactions.tbl (DriesClose/Validation-PaRMMoSaHN), a genome-scale metabolic model of an organism or community that the file does not name: 35 reactions and 8 genes.

1. Ethanol:NAD+ oxidoreductase, EC 1.1.1.1
   NAD + Ethanol ⇌ H+ + NADH + Acetaldehyde  (cytosol)
   Genes: KDHFCO_12640

2. Glycerol:NAD+ oxidoreductase, EC 1.1.1.1
   NAD + Glycerol ⇌ H+ + NADH + D-Glyceraldehyde  (cytosol)
   Genes: KDHFCO_01455 or KDHFCO_01865 or KDHFCO_06540 or KDHFCO_10675 or KDHFCO_12640

3. Retinol:NAD+ oxidoreductase, EC 1.1.1.1
   NAD + Retinol ⇌ H+ + NADH + Retinal  (cytosol)
   Genes: KDHFCO_12640

4. Tryptamine:oxygen oxidoreductase(deaminating)(flavin-containing), EC 1.4.3.4, 1.4.3.9
   H2O + O2 + Tryptamine → NH3 + H2O2 + Indoleacetaldehyde  (cytosol)
   Genes: KDHFCO_01180 or KDHFCO_08345 or KDHFCO_08350

5. Propane-1,3-diol:NAD+ 1-oxidoreductase, EC 1.1.1.1
   H+ + NADH + Propanal ⇌ NAD + Optal  (cytosol)
   Genes: KDHFCO_12640

6. Tyramine:oxygen oxidoreductase(deaminating)(flavin-containing), EC 1.4.3.4, 1.4.3.9
   H2O + O2 + Tyramine → NH3 + H2O2 + 4-Hydroxyphenylacetaldehyde  (cytosol)
   Genes: KDHFCO_01180 or KDHFCO_08345 or KDHFCO_08350

7. 4-Hydroxyphenylethanol:NAD+ oxidoreductase, EC 1.1.1.1
   NAD + Tyrosol ⇌ H+ + NADH + 4-Hydroxyphenylacetaldehyde  (cytosol)
   Genes: KDHFCO_12640

8. Aminoacetone:oxygen oxidoreductase(deaminating)(flavin-containing), EC 1.4.3.4, 1.4.3.9
   H2O + O2 + Aminoacetone → NH3 + H2O2 + 2-Oxopropanal  (cytosol)
   Genes: KDHFCO_01180 or KDHFCO_08345 or KDHFCO_08350

9. 4-[(1R)-2-Amino-1-hydroxyethyl]-1,2-benzenediol:oxygen oxidoreductase(deaminating)(flavin-containing), EC 1.4.3.4, 1.4.3.9
   H2O + O2 + Arterenol → NH3 + H2O2 + 3,4-Dihydroxymandelaldehyde  (cytosol)
   Genes: KDHFCO_01180 or KDHFCO_08345 or KDHFCO_08350

10. 3,4-Dihydroxyphenylethyleneglycol:NAD+ oxidoreductase, EC 1.1.1.1
   NAD + 3,4-Dihydroxyphenylethyleneglycol ⇌ H+ + NADH + 3,4-Dihydroxymandelaldehyde  (cytosol)
   Genes: KDHFCO_12640

11. Phenylethylalcohol:NAD+ oxidoreductase, EC 1.1.1.1
   NAD + 2-phenylethanol ⇌ H+ + NADH + alpha-Tolualdehyde  (cytosol)
   Genes: KDHFCO_12640

12. Phenethylamine:oxygen oxidoreductase (deaminating), EC 1.4.3.4, 1.4.3.9
   H2O + O2 + Phenethylamine → NH3 + H2O2 + alpha-Tolualdehyde  (cytosol)
   Genes: KDHFCO_01180 or KDHFCO_08345 or KDHFCO_08350

13. 5-Hydroxytryptamine:oxygen oxidoreductase(deaminating)(flavin-containing), EC 1.4.3.4, 1.4.3.9
   H2O + O2 + Serotonin → NH3 + H2O2 + 5-Hydroxyindoleacetaldehyde  (cytosol)
   Genes: KDHFCO_01180 or KDHFCO_08345 or KDHFCO_08350

14. 4-[(1R)-1-Hydroxy-2-(methylamino)ethyl]-1,2-benzenediol:oxygen oxidoreductase(deaminating)(flavin-containing), EC 1.4.3.4, 1.4.3.9
   H2O + O2 + L-Adrenaline → H2O2 + Methanamine + 3,4-Dihydroxymandelaldehyde  (cytosol)
   Genes: KDHFCO_01180 or KDHFCO_08345 or KDHFCO_08350

15. N-Acetylputrescine:oxygen oxidoreductase(deaminating)(flavin-containing), EC 1.4.3.4, 1.4.3.9
   H2O + O2 + N-Acetylputrescine → NH3 + H2O2 + N4-Acetylaminobutanal  (cytosol)
   Genes: KDHFCO_01180 or KDHFCO_08345 or KDHFCO_08350

16. 4-(2-Aminoethyl)-1,2-benzenediol:oxygen oxidoreductase(deaminating)(flavin-containing), EC 1.4.3.4, 1.4.3.9
   H2O + O2 + Dopamine → NH3 + H2O2 + Protocatechuatealdehyde  (cytosol)
   Genes: KDHFCO_01180 or KDHFCO_08345 or KDHFCO_08350

17. N-Methylhistamine:oxygen oxidoreductase (deaminating) (copper-containing), EC 1.4.3.4, 1.4.3.9
   H2O + O2 + 3-Methylhistamine → NH3 + H2O2 + Methylimidazoleacetaldehyde  (cytosol)
   Genes: KDHFCO_01180 or KDHFCO_08345 or KDHFCO_08350

18. rxn03282, EC 1.1.1.1
   NAD + 5beta-Cholestane-3alpha,7alpha,26-triol ⇌ H+ + NADH + 3alpha,7alpha-Dihydroxy-5beta-cholestan-26-al  (cytosol)
   Genes: KDHFCO_12640

19. 3-Methoxytyramine:oxygen oxidoreductase (deaminating) (copper-containing), EC 1.4.3.4, 1.4.3.9
   H2O + O2 + 3-Methoxytyramine → NH3 + H2O2 + 3-Methoxy-4-hydroxyphenylacetaldehyde  (cytosol)
   Genes: KDHFCO_01180 or KDHFCO_08345 or KDHFCO_08350

20. L-Normetanephrine:oxygen oxidoreductase (deaminating) (copper-containing), EC 1.4.3.4, 1.4.3.9
   H2O + O2 + L-Normetanephrine → NH3 + H2O2 + 3-Methoxy-4-hydroxyphenylglycolaldehyde  (cytosol)
   Genes: KDHFCO_01180 or KDHFCO_08345 or KDHFCO_08350

21. L-Metanephrine:oxygen oxidoreductase (deaminating) (flavin-containing), EC 1.4.3.4, 1.4.3.9
   H2O + O2 + L-Metanephrine → H2O2 + Methanamine + 3-Methoxy-4-hydroxyphenylglycolaldehyde  (cytosol)
   Genes: KDHFCO_01180 or KDHFCO_08345 or KDHFCO_08350

22. 3-Hydroxykynurenamine:oxygen oxidoreductase(deaminating)(flavin-containing), EC 1.4.3.4, 1.4.3.9
   O2 + 3-Hydroxykynurenamine → NH3 + H2O2 + Quinoline-4,8-diol  (cytosol)
   Genes: KDHFCO_01180 or KDHFCO_08345 or KDHFCO_08350

23. 5-Hydroxykynurenamine:oxygen oxidoreductase(deaminating)(flavin-containing), EC 1.4.3.4, 1.4.3.9
   O2 + 5-Hydroxykynurenamine → NH3 + H2O2 + Quinoline-4,6-diol  (cytosol)
   Genes: KDHFCO_01180 or KDHFCO_08345 or KDHFCO_08350

24. 3-Methylbutanol:NAD(P) oxidoreductase, EC 1.1.1.1
   NAD + Isoamyl alcohol ⇌ H+ + NADH + 3-Methylbutanal  (cytosol)
   Genes: KDHFCO_12640

25. 1-hydroxymethylnaphthalene:NAD+ oxidoreductase, EC 1.1.1.1
   NAD + 1-Naphthalenemethanol ⇌ H+ + NADH + 1-Naphthaldehyde  (cytosol)
   Genes: KDHFCO_12640

26. (2-naphthyl)methanol:NAD+ oxidoreductase, EC 1.1.1.1
   NAD + (2-Naphthyl)methanol ⇌ H+ + NADH + 2-Naphthaldehyde  (cytosol)
   Genes: KDHFCO_12640

27. Trichloroethanol:NAD+ oxidoreductase, EC 1.1.1.1
   H+ + NADH + Chloral hydrate → H2O + NAD + Trichloroethanol  (cytosol)
   Genes: KDHFCO_12640

28. alcophosphamide:NAD+ oxidoreductase, EC 1.1.1.1
   H+ + NADH + Aldophosphamide ⇌ NAD + Alcophosphamide  (cytosol)
   Genes: KDHFCO_12640

29. 2-phenyl-1,3-propanediol monocarbamate:NAD+ oxidoreductase, EC 1.1.1.1
   NAD + 2-Phenyl-1,3-propanediol monocarbamate ⇌ H+ + NADH + 3-Carbamoyl-2-phenylpropionaldehyde  (cytosol)
   Genes: KDHFCO_12640

30. 4-hydroxy-5-phenyltetrahydro-1,3-oxazin-2-one:NAD+ oxidoreductase, EC 1.1.1.1
   NAD + 4-Hydroxy-5-phenyltetrahydro-1,3-oxazin-2-one ⇌ H+ + NADH + 5-Phenyl-1,3-oxazinane-2,4-dione  (cytosol)
   Genes: KDHFCO_12640

31. didemethylcitalopram:oxygen oxidoreductase(deaminating)(flavin-containing), EC 1.4.3.4, 1.4.3.9
   H2O + O2 + Didemethylcitalopram → NH3 + H2O2 + Citalopram aldehyde  (cytosol)
   Genes: KDHFCO_01180 or KDHFCO_08345 or KDHFCO_08350

32. Citalopram:oxygen oxidoreductase(deaminating)(flavin-containing), EC 1.4.3.4, 1.4.3.9
   H2O + O2 + Citalopram → H2O2 + Citalopram aldehyde + (CH3)2NH  (cytosol)
   Genes: KDHFCO_01180 or KDHFCO_08345 or KDHFCO_08350

33. Demethylcitalopram:oxygen oxidoreductase(deaminating)(flavin-containing), EC 1.4.3.4, 1.4.3.9
   H2O + O2 + Demethylcitalopram → H2O2 + Methanamine + Citalopram aldehyde  (cytosol)
   Genes: KDHFCO_01180 or KDHFCO_08345 or KDHFCO_08350

34. trans-3-Chloro-2-propene-1-ol:NAD+ oxidoreductase, EC 1.1.1.1
   NAD + trans-3-Chloro-2-propene-1-ol ⇌ H+ + NADH + 3-Chloroallyl aldehyde  (cytosol)
   Genes: KDHFCO_12640

35. cis-3-Chloro-2-propene-1-ol:NAD+ oxidoreductase, EC 1.1.1.1
   NAD + cis-3-Chloro-2-propene-1-ol ⇌ H+ + NADH + cis-3-Chloroallyl aldehyde  (cytosol)
   Genes: KDHFCO_12640

Genes: KDHFCO_12640, KDHFCO_01455, KDHFCO_01865, KDHFCO_06540, KDHFCO_10675, KDHFCO_01180, KDHFCO_08345, KDHFCO_08350

Subsystem: salidroside biosynthesis